AGORA2 Salmonella enterica subsp enterica serovar Heidelberg str B182: Butanoate metabolism
Organism: Salmonella enterica subsp enterica serovar Heidelberg str B182
12 reactions and 12 genes.

1. (S)-3-Hydroxybutanoyl-coa[c] 3-epimerase, EC 5.1.2.3
   (S)-3-hydroxybutanoyl-CoA(4-) <-> (R)-3-hydroxybutanoyl-CoA(4-)  (cytosol)
   Genes: (SU5_RS15805 or SU5_RS00510) or (SU5_RS00510 or SU5_RS15805)
   MetaNetX MNXR6494

2. (R)-3-Hydroxybutanoate:NAD+ oxidoreductase, EC 1.1.1.30
   (R)-3-hydroxybutyrate + Nicotinamide adenine dinucleotide <-> Acetoacetate + proton + Nicotinamide adenine dinucleotide - reduced  (cytosol)
   Genes: SU5_RS18065
   MetaNetX MNXR943

3. Acetoacetate hydro-lyase
   Acetoacetate <-> 3-Butynoate + Water  (cytosol)
   Genes: WP_001616169.1

4. Acetyl-CoA:acetoacetyl-CoA transferase, reversible, EC 2.8.3.8
   Acetoacetyl-CoA + Acetate <-> Acetoacetate + Acetyl-CoA  (cytosol)
   Genes: SU5_RS10600 and SU5_RS10600
   MetaNetX MNXR340

5. acetyl-CoA: 4-hydroxybutanoate CoA transferase, EC 2.8.3.-
   4-Hydroxybutanoate + Acetyl-CoA <-> 4-Hydroxybutyryl-CoA + Acetate  (cytosol)
   Genes: SU5_RS19190
   MetaNetX MNXR16028

6. Acetyl-CoA:butyrate-CoA transferase, reversible, EC 2.8.3.8
   Acetate + Butanoyl-CoA <-> Acetyl-CoA + Butyrate  (cytosol)
   Genes: SU5_RS10600 and SU5_RS10600
   MetaNetX MNXR980

7. Glutaconyl-1-CoA carboxy-lyase
   Glutaconoyl-CoA <-> crotonoyl-CoA(4-) + Carbon dioxide  (cytosol)
   Genes: WP_001180860.1

8. acyl-CoA dehydrogenase (butanoyl-CoA), EC 1.3.8.1
   crotonoyl-CoA(4-) + proton + Nicotinamide adenine dinucleotide - reduced <-> Butanoyl-CoA + Nicotinamide adenine dinucleotide  (cytosol)
   Genes: SU5_RS05135
   MetaNetX MNXR410

9. glutaryl-CoA dehydrogenase, EC 1.3.8.6
   Flavin adenine dinucleotide oxidized + glutaryl-CoA(5-) + proton -> crotonoyl-CoA(4-) + Carbon dioxide + Flavin adenine dinucleotide reduced  (cytosol)
   MetaNetX MNXR83034

10. Hydroxymethylglutaryl-CoA lyase, EC 4.1.3.4
   Hydroxymethylglutaryl-CoA -> Acetoacetate + Acetyl-CoA  (cytosol)
   Genes: SU5_RS19200
   MetaNetX MNXR2984

11. succinate-semialdehyde dehydrogenase (NAD), reversible, EC 1.2.1.16, 1.2.1.24
   Water + Nicotinamide adenine dinucleotide + Succinic semialdehyde <-> 2 proton + Nicotinamide adenine dinucleotide - reduced + Succinate  (cytosol)
   Genes: SU5_RS11435 or SU5_RS03095
   MetaNetX MNXR4909

12. succinate-semialdehyde dehydrogenase (NADP), reversible, EC 1.2.1.16
   Water + Nicotinamide adenine dinucleotide phosphate + Succinic semialdehyde <-> 2 proton + Nicotinamide adenine dinucleotide phosphate - reduced + Succinate  (cytosol)
   Genes: SU5_RS17415
   MetaNetX MNXR4910

Genes: SU5_RS15805, SU5_RS00510, WP_001616169.1, SU5_RS10600, SU5_RS19190, SU5_RS05135, SU5_RS18065, WP_001180860.1, SU5_RS19200, SU5_RS11435, SU5_RS03095, SU5_RS17415